One subsystem of halo_metacycmodel_100 (Halo-GEM), a genome-scale metabolic model of an organism that the file does not name: 3 reactions and 4 genes.

1. arginine decarboxylase;arginine decarboxylase, degradative;pyruvoyl-dependent arginine decarboxylase;arginine decarboxylase, biosynthetic, EC 4.1.1.19
   L-arginine + H+ <=> agmatine + CO2  (system)
   Genes: TD01GL003171

2. agmatine deaminase;agmatine iminohydrolase;agmatine deiminase, EC 3.5.3.12
   agmatine + H2O => ammonium + N-carbamoylputrescine  (system)
   Genes: TD01GL002288 or TD01GL003384

3. N-carbamoylputrescine amidohydrolase;N-carbamolyputrescine amidohydrolase, EC 3.5.1.53
   N-carbamoylputrescine + 2 H+ + H2O => ammonium + CO2 + putrescine  (system)
   Genes: TD01GL002289

Genes: TD01GL003171, TD01GL002288, TD01GL003384, TD01GL002289

Subsystem: putrescine biosynthesis II